Path2Models BMID000000141902: Terpenoid backbone biosynthesis
Organism: Methanococcus aeolicus (strain Nankai-3 / ATCC BAA-1280)
12 reactions and 16 genes.
The model assigns no subsystems; reactions are grouped by the KEGG pathway of their KEGG reaction, so a group may be only a fragment of its pathway. Arrows are two-way because the pipeline did not curate directions.

reaction | equation | compartment | EC | gene rule | PMID
MNXR2982_i: acetyl-CoA:acetoacetyl-CoA C-acetyltransferase (thioester-hydrolysing, carboxymethyl-forming) | H(+) + CoA + (3S)-3-hydroxy-3-methylglutaryl-CoA(5-) ⇌ acetoacetyl-CoA(4-) + H2O + acetyl-CoA(4-) | intracellular | 2.3.3.10, 4.1.3.5 | MAEO_RS00100 [Maeo_0020] | -
MNXR341_i: Acetyl-CoA:acetyl-CoA C-acetyltransferase | CoA + acetoacetyl-CoA(4-) ⇌ 2 acetyl-CoA(4-) | intracellular | 2.3.1.16, 2.3.1.9 | MAEO_RS00105 [Maeo_0021] | -
MNXR3507_i: ATP:(R)-mevalonate 5-phosphotransferase | H(+) + (R)-5-phosphonatomevalonate(3-) + ADP ⇌ ATP + (R)-mevalonate | intracellular | 2.7.1.36 | MAEO_RS03880 [Maeo_0775] or MetaCyc_GHVZ_780_MONOMER | -
MNXR2981_i: (R)-Mevalonate:NADP+ oxidoreductase (CoA acylating) | 2 H(+) + (3S)-3-hydroxy-3-methylglutaryl-CoA(5-) + 2 NADPH ⇌ CoA + (R)-mevalonate + 2 NADP(+) | intracellular | 1.1.1.34 | hmgA [Maeo_0718] | -
MNXR14942_i: (R)-Mevalonate:NAD+ oxidoreductase (CoA-acetylating) | 2 H(+) + 2 NADH(2-) + (3S)-3-hydroxy-3-methylglutaryl-CoA(5-) ⇌ CoA + (R)-mevalonate + 2 NAD(+) | intracellular | 1.1.1.88 | hmgA [Maeo_0718] | -
MNXR56321_i: geranylgeranyl reductase | H(+) + Geranylgeranyl diphosphate + 3 NADPH ⇌ 3 NADP(+) + Phytyl diphosphate | intracellular | 1.3.1.83 | MetaCyc_GHVZ_1341_MONOMER or MetaCyc_GHVZ_1393_MONOMER | -
MNXR55657_i: Isopentenyl-diphosphate delta3-delta2-isomerase | Dimethylallyl diphosphate ⇌ Isopentenyl diphosphate | intracellular | 5.3.3.2 | fni [Maeo_1184] or MetaCyc_GHVZ_1209_MONOMER | -
MNXR55238_i: GPPSYN-RXN | Dimethylallyl diphosphate + Isopentenyl diphosphate ⇌ Geranyl diphosphate + diphosphate(3-) | intracellular | 2.5.1.1, 2.5.1.10, 2.5.1.29 | MAEO_RS06020 [Maeo_1186] | -
MNXR55607_i: Geranyl-diphosphate:isopentenyl-diphosphate geranyltrans-transferase | Geranyl diphosphate + Isopentenyl diphosphate ⇌ diphosphate(3-) + Farnesyl diphosphate | intracellular | 2.5.1.1, 2.5.1.10, 2.5.1.29 | MAEO_RS06020 [Maeo_1186] | -
MNXR55435_i: trans,trans-Farnesyl-diphosphate:isopentenyl-diphosphate farnesyltranstransferase | Farnesyl diphosphate + Isopentenyl diphosphate ⇌ diphosphate(3-) + Geranylgeranyl diphosphate | intracellular | 2.5.1.29 | MAEO_RS06020 [Maeo_1186] | -
MNXR57412_i: geranylgeranyl-diphosphate:isopentenyl-diphosphate cistransferase (adding 7 isopentenyl units) | H(+) + Geranylgeranyl diphosphate + 7 Isopentenyl diphosphate ⇌ 7 diphosphate(3-) + tritrans,heptacis-undecaprenyl diphosphate | intracellular | 2.5.1.89 | uppS [Maeo_1136] | -
MNXR55990_i: (2E,6E)-farnesyl-diphosphate:isopentenyl-diphosphate cistransferase (adding 8 isopentenyl units) | Farnesyl diphosphate + 8 Isopentenyl diphosphate ⇌ 8 diphosphate(3-) + Undecaprenyl diphosphate | intracellular | 2.5.1.31 | MetaCyc_GHVZ_211_MONOMER or MetaCyc_GHVZ_212_MONOMER or MetaCyc_GHVZ_476_MONOMER or MetaCyc_GHVZ_1198_MONOMER or MetaCyc_GHVZ_1155_MONOMER | -

Genes: MAEO_RS00105, MAEO_RS00100, MAEO_RS03880, MetaCyc_GHVZ_780_MONOMER, hmgA, fni, MetaCyc_GHVZ_1209_MONOMER, MAEO_RS06020, uppS, MetaCyc_GHVZ_211_MONOMER, MetaCyc_GHVZ_212_MONOMER, MetaCyc_GHVZ_476_MONOMER, MetaCyc_GHVZ_1198_MONOMER, MetaCyc_GHVZ_1155_MONOMER, MetaCyc_GHVZ_1341_MONOMER, MetaCyc_GHVZ_1393_MONOMER